Valine, leucine and isoleucine degradation in an organism or community that the file does not name
Subsystem of 1352.14893 (emmamglass/ProbioticsAndWomensHealth), a genome-scale metabolic model of an organism or community that the file does not name. It holds 11 reactions and 4 genes.
The model file names no subsystems; reactions are grouped by the subsystem or pathway that their identifiers have in BiGG, VMH, KEGG or MetaCyc, so a group may be only a fragment of its pathway.
Identifiers like dex:HWD60_13890 are KEGG genes, often of other species, which seem to stand in for this genome's matching genes.

1. (S)-3-Hydroxyisobutyryl-CoA hydro-lyase (rxn02949_c), EC 4.2.1.17
   Methacrylyl-CoA + H2O ⇌ (S)-3-Hydroxyisobutyryl-CoA  (cytosol)
   Genes: dex:HWD60_13890

2. Enoyl-Coa Hydratase, 3-Hydroxyisovaleryl-Coa Forming (rxn35541_c), EC 4.2.1.17
   Dimethylacryloyl-CoA + H2O ⇌ 3-Hydroxyisovaleryl-CoA  (cytosol)
   Genes: dex:HWD60_13890

3. Unsaturated Acyl-Coa Hydratase (rxn37861_c), EC 4.2.1.17
   2-methyl-3-hydroxy-butyryl-CoA ⇌ Tiglyl-CoA + H2O  (cytosol)
   Genes: dex:HWD60_13890

4. 3-Hydroxy-2-methylpropanoate:NAD+ oxidoreductase (rxn35544_c), EC 1.1.1.31, 1.1.1.35
   (2R)-3-hydroxy-2-methylpropanoate + NAD ⇌ (2S)-2-methyl-3-oxopropanoate + NADH + H+  (cytosol)
   Genes: efc:EFAU004_01328

5. Valine Transaminase (rxn38055_c), EC 2.6.1.42, 2.6.1.6
   L-Valine + 2-Oxoglutarate ⇌ L-Glutamate + 3-Methyl-2-oxobutanoate  (cytosol)
   Genes: efc:EFAU004_01027

6. Isoleucine Transaminase (rxn38053_c), EC 2.6.1.42
   L-Isoleucine + 2-Oxoglutarate ⇌ L-Glutamate + 3MOP  (cytosol)
   Genes: efc:EFAU004_01027

7. BRANCHED-CHAINAMINOTRANSFERLEU-RXN (rxn38054_c), EC 2.6.1.42, 2.6.1.6, 2.6.1.67
   L-Leucine + 2-Oxoglutarate ⇌ L-Glutamate + 4MOP  (cytosol)
   Genes: efc:EFAU004_01027

8. 3-methyl-2-oxobutanoate dehydrogenase, 4-Methyl-2-oxopentanoate transforming (rxn35554_c), EC 1.2.4.4
   4MOP + TPP + H+ ⇌ 3-Methyl-1-hydroxybutyl-TPP + CO2  (cytosol)
   Genes: vbs:EGM51_15505

9. 3-methyl-2-oxobutanoate dehydrogenase, 3-Methyl-2-oxopentanoate transforming (rxn35553_c), EC 1.2.4.4
   3MOP + TPP + H+ ⇌ 2-Methyl-1-hydroxybutyl-TPP + CO2  (cytosol)
   Genes: vbs:EGM51_15505

10. 3-methyl-2-oxobutanoate dehydrogenase (rxn35549_c), EC 1.2.4.4
   TPP + H+ + 3-Methyl-2-oxobutanoate ⇌ CO2 + 2-Methyl-1-hydroxypropyl-TPP  (cytosol)
   Genes: vbs:EGM51_15505

11. 3-methyl-2-oxobutanoate dehydrogenase, 2-Methyl-1-hydroxypropyl-ThPP transforming (rxn35551_c), EC 1.2.4.4
   2-Methyl-1-hydroxypropyl-TPP + Lipoamide ⇌ TPP + S-(2-Methylpropionyl)-dihydrolipoamide  (cytosol)
   Genes: vbs:EGM51_15505

Genes: vbs:EGM51_15505, dex:HWD60_13890, efc:EFAU004_01328, efc:EFAU004_01027